One subsystem of Enterobacter-Hormaechei (paromita98/RECONSTRUCTION-OF-GENOME-SCALE-METABOLIC-MODEL), a genome-scale metabolic model of Enterobacter hormaechei: 28 reactions and 3 genes.

1. Succinyl-CoA:acetyl-CoA C-acyltransferase, EC 2.3.1.16
   CoA + 3-Oxoadipyl-CoA -> Acetyl-CoA + Succinyl-CoA  (cytosol)
   Genes: NZ_CP035385_1_2227437_2228636 or NZ_CP035385_1_3798799_3797633
   KEGG R00829; MetaNetX MNXR94967

2. acetyl-CoA:propanoyl-CoA 2-C-acetyltransferase, EC 2.3.1.16
   Acetyl-CoA + Propionyl-CoA <-> CoA + 2-Methylacetoacetyl-CoA  (cytosol)
   Genes: NZ_CP035385_1_2227437_2228636 or NZ_CP035385_1_3798799_3797633
   KEGG R00927; MetaNetX MNXR95195

3. (2S,3S)-3-hydroxy-2-methylbutanoyl-CoA:NAD+ oxidoreductase, EC 1.1.1.178
   NAD + 2-methyl-3-hydroxy-butyryl-CoA <-> H+ + NADH + 2-Methylacetoacetyl-CoA  (cytosol)
   KEGG R04203; MetaNetX MNXR100550

4. 3-hydroxy-2-methylbutyryl-CoA-dehydrogenase, EC 1.1.1.178
   NAD + 3-Hydroxy-2-methyl-butyryl-CoA <-> 2 H+ + NADH + 2-Methylacetoacetyl-CoA  (cytosol)

5. Acetyl-CoA:propanoate CoA-transferase, EC 2.8.3.1
   Acetyl-CoA + Propionate <-> Acetate + Propionyl-CoA  (cytosol)
   Genes: NZ_CP035385_1_4389706_4388141
   KEGG R00928; MetaNetX MNXR106755

6. rxn03798, EC 2.8.3.1
   Acetate + Lactoyl-CoA <-> H+ + L-Lactate + Acetyl-CoA  (cytosol)
   Genes: NZ_CP035385_1_4389706_4388141
   KEGG R05508; MetaNetX MNXR109644

7. butanoyl-CoA:acetyl-CoA C-butanoyltransferase, EC 2.3.1.16, 2.3.1.9
   Acetyl-CoA + Butyryl-CoA <-> CoA + 3-Oxohexanoyl-CoA  (cytosol)
   Genes: NZ_CP035385_1_2227437_2228636 or NZ_CP035385_1_3798799_3797633
   KEGG R01177; MetaNetX MNXR95196

8. Octanoyl-CoA:acetyl-CoA C-acyltransferase, EC 2.3.1.16
   Acetyl-CoA + Octanoyl-CoA <-> CoA + 3-Oxodecanoyl-CoA  (cytosol)
   Genes: NZ_CP035385_1_2227437_2228636 or NZ_CP035385_1_3798799_3797633
   KEGG R03778; MetaNetX MNXR95198

9. myristoyl-CoA:acetylCoA C-myristoyltransferase, EC 2.3.1.16
   Acetyl-CoA + Myristoyl-CoA <-> CoA + 3-Oxopalmitoyl-CoA  (cytosol)
   Genes: NZ_CP035385_1_2227437_2228636 or NZ_CP035385_1_3798799_3797633
   KEGG R03991; MetaNetX MNXR95203

10. Decanoyl-CoA:acetyl-CoA C-acyltransferase, EC 2.3.1.16
   Acetyl-CoA + Decanoyl-CoA <-> CoA + 3-Oxododecanoyl-CoA  (cytosol)
   Genes: NZ_CP035385_1_2227437_2228636 or NZ_CP035385_1_3798799_3797633
   KEGG R04742; MetaNetX MNXR95200

11. Hexanoyl-CoA:acetyl-CoA C-acyltransferase, EC 2.3.1.16
   Acetyl-CoA + Hexanoyl-CoA <-> CoA + 3-Oxooctanoyl-CoA  (cytosol)
   Genes: NZ_CP035385_1_2227437_2228636 or NZ_CP035385_1_3798799_3797633
   KEGG R04747; MetaNetX MNXR109092

12. rxn03796, EC 2.3.1.16
   CoA + Benzoyl acetyl-CoA <-> H+ + Acetyl-CoA + Benzoyl-CoA  (cytosol)
   Genes: NZ_CP035385_1_2227437_2228636 or NZ_CP035385_1_3798799_3797633
   KEGG R05506; MetaNetX MNXR109642

13. Acyl-CoA:acetyl-CoA C-acyltransferase, EC 2.3.1.16
   Acetyl-CoA + Acyl-CoA <-> CoA + 3-Oxoacyl-CoA  (cytosol)
   Genes: NZ_CP035385_1_2227437_2228636 or NZ_CP035385_1_3798799_3797633
   KEGG R00391; MetaNetX MNXR100928

14. Lauroyl-CoA:acetyl-CoA C-acyltransferase, EC 2.3.1.16
   Acetyl-CoA + Lauroyl-CoA <-> CoA + 3-Oxotetradecanoyl-CoA  (cytosol)
   Genes: NZ_CP035385_1_2227437_2228636 or NZ_CP035385_1_3798799_3797633
   KEGG R03858; MetaNetX MNXR95201

15. rxn07681, EC 2.3.1.16
   Acetyl-CoA + OPC6-CoA <-> CoA + 3-Oxo-OPC8-CoA  (cytosol)
   Genes: NZ_CP035385_1_2227437_2228636 or NZ_CP035385_1_3798799_3797633
   KEGG R07891; MetaNetX MNXR111474

16. rxn07685, EC 2.3.1.16
   Acetyl-CoA + OPC4-CoA <-> CoA + 3-Oxo-OPC6-CoA  (cytosol)
   Genes: NZ_CP035385_1_2227437_2228636 or NZ_CP035385_1_3798799_3797633
   KEGG R07895; MetaNetX MNXR111478

17. rxn07689, EC 2.3.1.16
   Acetyl-CoA + (+)-7-Isojasmonic acid CoA <-> CoA + 3-Oxo-OPC4-CoA  (cytosol)
   Genes: NZ_CP035385_1_2227437_2228636 or NZ_CP035385_1_3798799_3797633
   KEGG R07899; MetaNetX MNXR111482

18. rxn07727, EC 2.3.1.16
   Acetyl-CoA + (4Z,7Z,10Z,13Z,16Z,19Z)-Docosahexaenoyl-CoA <-> CoA + (6Z,9Z,12Z,15Z,18Z,21Z)-3-Oxotetracosahexa-6,9,12,15,18,21-enoyl-CoA  (cytosol)
   Genes: NZ_CP035385_1_2227437_2228636 or NZ_CP035385_1_3798799_3797633
   KEGG R07937; MetaNetX MNXR111520

19. rxn07743, EC 2.3.1.16
   Acetyl-CoA + (4Z,7Z,10Z,13Z,16Z)-Docosapentaenoyl-CoA <-> CoA + (6Z,9Z,12Z,15Z,18Z)-3-Oxotetracosapenta-6,9,12,15,18-enoyl-CoA  (cytosol)
   Genes: NZ_CP035385_1_2227437_2228636 or NZ_CP035385_1_3798799_3797633
   KEGG R07953; MetaNetX MNXR111536

20. 7-methyl-3-oxo-6-octenoyl-CoA:acetyl-CoA C-acyltransferase, EC 2.3.1.16
   CoA + 7-Methyl-3-oxo-6-octenoyl-CoA <-> Acetyl-CoA + 5-Methylhex-4-enoyl-CoA  (cytosol)
   Genes: NZ_CP035385_1_2227437_2228636 or NZ_CP035385_1_3798799_3797633
   KEGG R08091; MetaNetX MNXR111670

21. 3-methylcrotonyl-CoA:acetyl-CoA C-acyltransferase, EC 2.3.1.16
   CoA + 5-Methyl-3-oxo-4-hexenoyl-CoA <-> H+ + Acetyl-CoA + Dimethylacryloyl-CoA  (cytosol)
   Genes: NZ_CP035385_1_2227437_2228636 or NZ_CP035385_1_3798799_3797633
   KEGG R08095; MetaNetX MNXR111674

22. lactoyl-CoA:propanoate CoA-transferase, EC 2.8.3.1
   Propionate + Lactoyl-CoA <-> H+ + L-Lactate + Propionyl-CoA  (cytosol)
   Genes: NZ_CP035385_1_4389706_4388141
   KEGG R01449; MetaNetX MNXR106999

23. (S)-3-Hydroxybutanoyl-CoA hydro-lyase, EC 4.2.1.150
   (S)-3-Hydroxybutyryl-CoA <-> H2O + Crotonyl-CoA  (cytosol)
   KEGG R03026; MetaNetX MNXR97883

24. (3R)-3-Hydroxybutanoyl-CoA hydro-lyase, EC 4.2.1.150
   (R)-3-Hydroxybutanoyl-CoA <-> H2O + Crotonyl-CoA  (cytosol)
   KEGG R03027; MetaNetX MNXR107898

25. rxn03874, EC 4.2.1.150
   H2O + H+ + Crotonyl-CoA <-> 3-Hydroxybutanoyl-CoA  (cytosol)
   KEGG R05595; MetaNetX MNXR109706

26. 2-methyl-branched-chain-acyl-CoA:NAD+ 2-oxidoreductase, EC 1.3.8.5, 1.3.1.52
   H+ + NADH + Tiglyl-CoA -> NAD + 2-Methylbutyryl-CoA  (cytosol)

27. acetyl-CoA C-acyltransferase, putative / 3-ketoacyl-CoA thiolase, putative, EC 2.3.1.16
   CoA + 3alpha,7alpha-Dihydroxy-5beta-24-oxocholestanoyl-CoA -> Propionyl-CoA + Chenodeoxyglycocholoyl-CoA  (cytosol)
   Genes: NZ_CP035385_1_2227437_2228636 or NZ_CP035385_1_3798799_3797633

28. 3-ketoacyl-CoA thiolase, EC 2.3.1.16
   CoA + 3-Oxostearoyl-CoA -> H+ + Acetyl-CoA + Palmitoyl-CoA  (cytosol)
   Genes: NZ_CP035385_1_2227437_2228636 or NZ_CP035385_1_3798799_3797633

Genes: NZ_CP035385_1_2227437_2228636, NZ_CP035385_1_3798799_3797633, NZ_CP035385_1_4389706_4388141

Subsystem: propanoate fermentation to 2-methylbutanoate